One subsystem of Glycine_max_SEED_model (dengxiao01/model_contorl), a genome-scale metabolic model of Glycine max: 4 reactions.
The model file names no subsystems; reactions are grouped by the subsystem or pathway that their identifiers have in BiGG, VMH, KEGG or MetaCyc, so a group may be only a fragment of its pathway.

- L-Alanine [stroma_0] <-> L-Alanine [cytosol_0]. L-alanine transport via diffusion (extracellular to periplasm), encoded by unknown gene.
- L-Aspartate [stroma_0] <-> L-Aspartate [cytosol_0]. L-aspartate transport via diffusion (extracellular to periplasm), encoded by unknown gene.
- L-Aspartate [mitochondria_0] <-> L-Aspartate [cytosol_0]. L-aspartate transport via diffusion (extracellular to periplasm), encoded by unknown gene.
- L-Aspartate [peroxisome_0] <-> L-Aspartate [cytosol_0]. L-aspartate transport via diffusion (extracellular to periplasm), encoded by unknown gene.

Subsystem: C4 photosynthetic carbon assimilation cycle, NAD-ME type